Starch and sucrose metabolism in an organism or community that the file does not name
Subsystem of Armatimonadota (hariszaf/metabolic_toy_model), a genome-scale metabolic model of an organism or community that the file does not name. It holds 3 reactions and 6 genes.
The model file names no subsystems; reactions are grouped by the subsystem or pathway that their identifiers have in BiGG, VMH, KEGG or MetaCyc, so a group may be only a fragment of its pathway.

1. maltose glucohydrolase (rxn00022_c0), EC 3.2.1.20
   H2O + Maltose => 2 D-Glucose  (cytosol)
   Genes: ENSB:p6kNKcab05PZSEy

2. Maltose:phosphate 1-beta-D-glucosyltransferase (rxn01132_c0), EC 2.4.1.8
   Phosphate + Maltose <=> D-Glucose + beta-D-Glucose 1-phosphate  (cytosol)
   Genes: ENSB:MM4EkItQZ7WjugS

3. cellobiose glucohydrolase (rxn00222_c0), EC 3.2.1.21, 3.2.1.74
   H2O + CELB => 2 D-Glucose  (cytosol)
   Genes: ENSB:LXIoWvEwEy9yP5b or ENSB:kH7q7F7r8XRjWms or ENSB:SiuC944XahKbsDW or ENSB:qvKGD05mA9e8q2t

Genes: ENSB:p6kNKcab05PZSEy, ENSB:MM4EkItQZ7WjugS, ENSB:LXIoWvEwEy9yP5b, ENSB:kH7q7F7r8XRjWms, ENSB:SiuC944XahKbsDW, ENSB:qvKGD05mA9e8q2t